Glycosphingolipid biosynthesis - ganglio series in Rhizobium fredii (strain HH103)
Subsystem of Path2Models BMID000000141932, a genome-scale metabolic model of Rhizobium fredii (strain HH103). It holds 2 reactions and 1 gene.
The model assigns no subsystems; reactions are grouped by the KEGG pathway of their KEGG reaction, so a group may be only a fragment of its pathway. Arrows are two-way because the pipeline did not curate directions.

1. (N-Acetylneuraminyl)-galactosylglucosylceramide N-acetylgalactosaminyltransferase, EC 2.4.1.165, 2.4.1.92
   H(+) + UDP + beta-D-GalNAc-(1->4)-[alpha-Neu5Ac-(2->3)]-beta-D-Gal-(1->4)-beta-D-Glc-(1<->1')-Cer <-> UDP-N-acetyl-alpha-D-galactosamine + alpha-N-acetylneuraminyl-(2->3)-alpha-D-galactosyl-(1->4)-beta-D-glucosyl-(1<->1)-ceramide  (intracellular)
   Genes: SFHH103_05730

2. N-Acetyl-D-galactosaminyl-(N-acetylneuraminyl)-D-galactosyl-D- glucosylceramide N-acetylhexosaminohydrolase, EC 3.2.1.52
   H2O + beta-D-GalNAc-(1->4)-[alpha-Neu5Ac-(2->3)]-beta-D-Gal-(1->4)-beta-D-Glc-(1<->1')-Cer <-> N-acetyl-D-galactosamine + alpha-N-acetylneuraminyl-(2->3)-alpha-D-galactosyl-(1->4)-beta-D-glucosyl-(1<->1)-ceramide  (intracellular)
   Genes: SFHH103_05730